Cardiolipin Biosynthesis CL(i-12:0/18:2(9Z,11Z)/i-22:0/a-13:0) (SMP0049411, PW050319)

Organism: Homo sapiens
Category: Disease

Description:
Cardiolipin (CL) is an important component of the inner mitochondrial membrane where it constitutes about 20% of the total lipid composition. It is essential for the optimal function of numerous enzymes that are involved in mitochondrial energy metabolism. (Wikipedia) Cardiolipin biosynthesis occurs mainly in the mitochondria, but there also exists an alternative synthesis route for CDP-diacylglycerol that takes place in the endoplasmic reticulum. This second route may supplement this pathway. All membrane-localized enzymes are coloured dark green in the image. First, dihydroxyacetone phosphate (or glycerone phosphate) from glycolysis is used by the cytosolic enzyme glycerol-3-phosphate dehydrogenase [NAD(+)] to synthesize sn-glycerol 3-phosphate. Second, the mitochondrial outer membrane enzyme glycerol-3-phosphate acyltransferase esterifies an acyl-group to the sn-1 position of sn-glycerol 3-phosphate to form 1-acyl-sn-glycerol 3-phosphate (lysophosphatidic acid or LPA). Third, the enzyme 1-acyl-sn-glycerol-3-phosphate acyltransferase converts LPA into phosphatidic acid (PA or 1,2-diacyl-sn-glycerol 3-phosphate) by esterifying an acyl-group to the sn-2 position of the glycerol backbone. PA is then transferred to the inner mitochondrial membrane to continue cardiolipin synthesis. Fourth, magnesium-dependent phosphatidate cytidylyltransferase catalyzes the conversion of PA into CDP-diacylglycerol. Fifth, CDP-diacylglycerol--glycerol-3-phosphate 3-phosphatidyltransferase synthesizes phosphatidylglycerophosphate (PGP). Sixth, phosphatidylglycerophosphatase and protein-tyrosine phosphatase dephosphorylates PGP to form phosphatidylglycerol (PG). Last, cardiolipin synthase catalyzes the synthesis of cardiolipin by transferring a phosphatidyl group from a second CDP-diacylglycerol to PG. It requires a divalent metal cation cofactor. Newly synthesized cardiolipins undergo remodeling, a process carried out by the enzyme tafazzin. A mutated tafazzin gene disrupts this post-synthetic remodeling and causes Barth syndrome (BTHS), an X-linked human disease (PMID: 16973164). BTHS patients seem to lack acyl specificity and consequently, many potential cardiolipin species can exist (PMID: 16226238).

Proteins:
Phosphatidate cytidylyltransferase 2 (CDS2, O95674); Cardiolipin synthase (CRLS1, Q9UJA2); CDP-diacylglycerol--glycerol-3-phosphate 3-phosphatidyltransferase, mitochondrial (PGS1, Q32NB8); Glycerol-3-phosphate acyltransferase 1, mitochondrial (GPAM, Q9HCL2); Glycerol-3-phosphate dehydrogenase [NAD(+)], cytoplasmic (GPD1, P21695); Phosphatidylglycerophosphatase and protein-tyrosine phosphatase 1 (PTPMT1, Q8WUK0); 1-acyl-sn-glycerol-3-phosphate acyltransferase epsilon (AGPAT5, Q9NUQ2)

Metabolites:
(9Z,11Z)-Octadecadienoyl-CoA; CDP-DG(i-12:0/18:2(9Z,11Z)); CDP-DG(i-22:0/a-13:0); CL(i-12:0/18:2(9Z,11Z)/i-22:0/a-13:0); Coenzyme A; Cytidine monophosphate; Cytidine triphosphate; Dihydroxyacetone phosphate; Glycerol 3-phosphate; Hydrogen Ion; Isododecanoyl-CoA; LPA(i-12:0/0:0); NAD; NADH; PA(i-12:0/18:2(9Z,11Z)); PG(i-12:0/18:2(9Z,11Z)); PGP(i-12:0/18:2(9Z,11Z)); Phosphate; Pyrophosphate; Water

Reactions:
1. NADH + Dihydroxyacetone phosphate + Hydrogen Ion => NAD + Glycerol 3-phosphate; enzyme: Glycerol-3-phosphate dehydrogenase [NAD(+)], cytoplasmic (GPD1)
2. Isododecanoyl-CoA + Glycerol 3-phosphate => Coenzyme A + LPA(i-12:0/0:0); enzyme: Glycerol-3-phosphate acyltransferase 1, mitochondrial (GPAM)
3. LPA(i-12:0/0:0) + (9Z,11Z)-Octadecadienoyl-CoA => Coenzyme A + PA(i-12:0/18:2(9Z,11Z)); enzyme: 1-acyl-sn-glycerol-3-phosphate acyltransferase epsilon (AGPAT5)
4. Cytidine triphosphate + PA(i-12:0/18:2(9Z,11Z)) => CDP-DG(i-12:0/18:2(9Z,11Z)) + Pyrophosphate; enzyme: Phosphatidate cytidylyltransferase 2 (CDS2); EC 2.7.7.41
5. CDP-DG(i-12:0/18:2(9Z,11Z)) + Glycerol 3-phosphate => Cytidine monophosphate + PGP(i-12:0/18:2(9Z,11Z)); enzyme: CDP-diacylglycerol--glycerol-3-phosphate 3-phosphatidyltransferase, mitochondrial (PGS1); EC 2.7.8.5
6. PGP(i-12:0/18:2(9Z,11Z)) + Water => PG(i-12:0/18:2(9Z,11Z)) + Phosphate; enzyme: Phosphatidylglycerophosphatase and protein-tyrosine phosphatase 1 (PTPMT1)
7. CDP-DG(i-22:0/a-13:0) + PG(i-12:0/18:2(9Z,11Z)) => Cytidine monophosphate + CL(i-12:0/18:2(9Z,11Z)/i-22:0/a-13:0); enzyme: Cardiolipin synthase (CRLS1)

Linked pathways:
Glycolysis via Dihydroxyacetone phosphate

References:
PMID 16678169, PMID 21173190, PMID 22409430, PMID 18238778, PMID 16460752, PMID 24549054, PMID 7772607, PMID 14702039, PMID 17974005